One subsystem of model_1 (rafaefarrukh/BSc_Thesis), a genome-scale metabolic model of an organism or community that the file does not name: 5 reactions and 7 genes.
The model file names no subsystems; reactions are grouped by the subsystem or pathway that their identifiers have in BiGG, VMH, KEGG or MetaCyc, so a group may be only a fragment of its pathway.

- H+ + Pyruvate + Thiamine diphosphate → CO2 + Hydroxy ethyl Thiamin diphosphate in the cytosol. Acetolactate synthase (EC 2.2.1.6), encoded by BHNFPM_00542 and BHNFPM_01868. MetaNetX MNXR95272.
- Acetate + ATP + Coenzyme A → Acetyl-CoA + AMP + Diphosphate in the cytosol. Acetyl-CoA synthetase, encoded by BHNFPM_03261.
- Flavin adenine dinucleotide reduced + Menaquinone 7 → Flavin adenine dinucleotide oxidized + Menaquinol 7 in the cytosol. FADH2 dehydrogenase (menaquinone 7 as acceptor), encoded by BHNFPM_00374 or BHNFPM_03613.
- ATP + Sedoheptulose 7-phosphate → ADP + Sedoheptulose 1,7-bisphosphate + H+ in the cytosol. Phosphofructokinase (s7p), no gene assigned.
- Flavin adenine dinucleotide oxidized + 2 H+ + Menaquinone 7 + Succinate → Flavin adenine dinucleotide reduced + Fumarate + Menaquinol 7 in the cytosol. Succinate dehydrogenase dehydrogenase (menaquinone 8 as acceptor), encoded by BHNFPM_03157 and BHNFPM_03158.

Subsystem: Energy Production and Conversion